Lactobacillus sp. UMNPBX7 (Tjmoutinho/Lactobacillus): Galactose metabolism
Organism: Lactobacillus sp. UMNPBX7
14 reactions and 11 genes.
The model file names no subsystems; reactions are grouped by the subsystem or pathway that their identifiers have in BiGG, VMH, KEGG or MetaCyc, so a group may be only a fragment of its pathway.

- UTP + D-Tagatose 6-phosphate ⇌ UDP + H+ + D-Tagatose 1,6-biphosphate in the cytosol. UTP:D-Tagatose 6-phosphate 1-phosphotransferase (EC 2.7.1.11), encoded by 2042040_._3_._peg_._1357 or 2042040_._3_._peg_._1825.
- CTP + D-Tagatose 6-phosphate ⇌ H+ + CDP + D-Tagatose 1,6-biphosphate in the cytosol. CTP:D-Tagatose 6-phosphate 1-phosphotransferase (EC 2.7.1.11), encoded by 2042040_._3_._peg_._1357 or 2042040_._3_._peg_._1825.
- ATP + D-Tagatose 6-phosphate ⇌ ADP + H+ + D-Tagatose 1,6-biphosphate in the cytosol. ATP:D-tagatose-6-phosphate 1-phosphotransferase (EC 2.7.1.11, 2.7.1.144, 2.7.1.56), encoded by (2042040_._3_._peg_._1357 or 2042040_._3_._peg_._1825) or 2042040_._3_._peg_._267.
- ITP + D-Tagatose 6-phosphate ⇌ H+ + IDP + D-Tagatose 1,6-biphosphate in the cytosol. ITP:D-Tagatose 6-phosphate 1-phosphotransferase (EC 2.7.1.11), encoded by 2042040_._3_._peg_._1357 or 2042040_._3_._peg_._1825.
- UDP-glucose ⇌ UDP-galactose in the cytosol. UDPglucose 4-epimerase (EC 5.1.3.2), encoded by 2042040_._3_._peg_._2069 or 2042040_._3_._peg_._806.
- UDP-galactose ⇌ UDP-D-galacto-1,4-furanose in the cytosol. UDP-D-galactopyranose furanomutase (EC 5.4.99.9), encoded by 2042040_._3_._peg_._991.
- UTP + D-Galactose 1-phosphate ⇌ PPi + UDP-galactose in the cytosol. UTP:alpha-D-galactose-1-phosphate uridylyltransferase (EC 2.7.7.10), encoded by 2042040_._3_._peg_._266.
- H2O + Stachyose → Galactose + Melitose in the cytosol. a-galactosidase (stachyose) (EC 3.2.1.22), encoded by 2042040_._3_._peg_._1850 or 2042040_._3_._peg_._345.
- H2O + Melibiose ⇌ D-Glucose + Galactose in the cytosol. melibiose galactohydrolase (EC 3.2.1.22), encoded by 2042040_._3_._peg_._1850 or 2042040_._3_._peg_._345.
- ATP + Galactose ⇌ ADP + H+ + D-Galactose 1-phosphate in the cytosol. ATP:D-galactose 1-phosphotransferase (EC 2.7.1.6), encoded by 2042040_._3_._peg_._267.
- H2O + Melitose → Sucrose + Galactose in the cytosol. Raffinose galactohydrolase (EC 3.2.1.22), encoded by 2042040_._3_._peg_._1850 or 2042040_._3_._peg_._345.
- H2O + Sucrose → D-Glucose + D-Fructose in the cytosol. sucrose glucohydrolase (EC 3.2.1.10, 3.2.1.20, 3.2.1.48), encoded by 2042040_._3_._peg_._1008.
- 2-Dehydro-3-deoxy-D-galactonate 6-phosphate ⇌ Pyruvate + Glyceraldehyde3-phosphate in the cytosol. 2-dehydro-3-deoxy-D-galactonate-6-phosphate D-glyceraldehyde-3-phosphate-lyase (pyruvate-forming) (EC 4.1.2.21, 4.1.2.55), encoded by 2042040_._3_._peg_._1817.
- H2O + Manninotriose → Galactose + Melibiose in the cytosol. rxn03838 (EC 3.2.1.22), encoded by 2042040_._3_._peg_._1850 or 2042040_._3_._peg_._345.